AGORA2 Staphylococcus epidermidis VCU105: Purine synthesis
Organism: Staphylococcus epidermidis VCU105
11 reactions and 13 genes.

reaction | equation | compartment | EC | gene rule | PMID
ADSL1r: adenylsuccinate lyase | N6-(1,2-Dicarboxyethyl)-AMP <-> AMP + Fumarate | cytosol | 4.3.2.2 | (WP_002440416.1 or SEVCU105_RS07550) or (WP_002440416.1 or SEVCU105_RS07550) | -
ADSL2r: adenylosuccinate lyase | (S)-2-[5-Amino-1-(5-phospho-D-ribosyl)imidazole-4-carboxamido]succinate <-> 5-Amino-1-(5-Phospho-D-ribosyl)imidazole-4-carboxamide + Fumarate | cytosol | 4.3.2.2 | (WP_002440416.1 or SEVCU105_RS07550) or (SEVCU105_RS07550 or WP_002440416.1) | -
AICART: Phosphoribosylaminoimidazolecarboxamide Formyltransferase | 10-Formyltetrahydrofolate + 5-Amino-1-(5-Phospho-D-ribosyl)imidazole-4-carboxamide <-> 5-Formamido-1-(5-phospho-D-ribosyl)imidazole-4-carboxamide + 5,6,7,8-Tetrahydrofolate | cytosol | 2.1.2.3 | 904328.3.1159_12.peg | -
IMPC: IMP Cyclohydrolase | H2O + IMP <-> 5-Formamido-1-(5-phospho-D-ribosyl)imidazole-4-carboxamide | cytosol | 2.1.2.3, 3.5.4.10 | 904328.3.1159_12.peg | -
GLUPRT: Glutamine Phosphoribosyldiphosphate Amidotransferase | L-glutamine + H2O + 5-Phospho-alpha-D-ribose 1-diphosphate -> L-glutamate + Diphosphate + 5-Phospho-beta-D-ribosylamine | cytosol | 2.4.2.14 | 904328.3.1162.peg | -
PRAGS: phosphoribosylglycinamide synthetase | ATP + Glycine + 5-Phospho-beta-D-ribosylamine -> ADP + N1-(5-Phospho-D-ribosyl)glycinamide + H+ + phosphate | cytosol | 6.3.4.13 | 904328.3.1158.peg | -
GARFTi: phosphoribosylglycinamide formyltransferase, irreversible | 10-Formyltetrahydrofolate + N1-(5-Phospho-D-ribosyl)glycinamide -> N2-Formyl-N1-(5-phospho-D-ribosyl)glycinamide + H+ + 5,6,7,8-Tetrahydrofolate | cytosol | 2.1.2.2 | 904328.3.1160_3.peg | -
PRFGS: Phosphoribosylformylglycinamidine Synthase | ATP + N2-Formyl-N1-(5-phospho-D-ribosyl)glycinamide + L-glutamine + H2O -> ADP + 2-(Formamido)-N1-(5-phospho-D-ribosyl)acetamidine + L-glutamate + H+ + phosphate | cytosol | 6.3.5.3 | 904328.3.1163_5.peg or 904328.3.1164_6.peg or 904328.3.1165_7.peg | -
PRAIS: phosphoribosylaminoimidazole synthase | ATP + 2-(Formamido)-N1-(5-phospho-D-ribosyl)acetamidine -> ADP + 5-amino-1-(5-phospho-D-ribosyl)imidazole + 2 H+ + phosphate | cytosol | 6.3.3.1 | 904328.3.1161_8.peg | -
AIRC4: Phosphoribosylaminoimidazole carboxylase | 5-amino-1-(5-phospho-D-ribosyl)imidazole + ATP + Bicarbonate -> 5-amino-1-(5-phospho-D-ribosyl)imidazole-4-carboxylate + ADP + H+ + phosphate | cytosol | 4.1.1.21 | 904328.3.1167_9.peg or 904328.3.1168_22.peg | -
PRASCSi: phosphoribosylaminoimidazolesuccinocarboxamide synthase | 5-amino-1-(5-phospho-D-ribosyl)imidazole-4-carboxylate + L-aspartate + ATP -> (S)-2-[5-Amino-1-(5-phospho-D-ribosyl)imidazole-4-carboxamido]succinate + ADP + H+ + phosphate | cytosol | 6.3.2.6 | 904328.3.1166_10.peg | -

Genes: WP_002440416.1, SEVCU105_RS07550, 904328.3.1159_12.peg, 904328.3.1167_9.peg, 904328.3.1168_22.peg, 904328.3.1160_3.peg, 904328.3.1162.peg, 904328.3.1158.peg, 904328.3.1161_8.peg, 904328.3.1166_10.peg, 904328.3.1163_5.peg, 904328.3.1164_6.peg, 904328.3.1165_7.peg